Pathway: Nitrogen cycle - Cutibacterium acnes hdn-1
KEGG pathway pacn01310
Organism: Cutibacterium acnes hdn-1 (Prokaryotes > Bacteria > Actinomycetota > Cutibacterium)
Genes are placed on KEGG's reference pathway by orthology. The organism may not use every step.
Only part of this genome's gene assignments is listed here.
Class: Pathway map

## Denitrification, nitrate => nitrogen (module M00529, partly present)
1) Nitrate => Nitrite. Nitrite + Acceptor + H2O <=> Nitrate + Reduced acceptor (R00798, EC 1.7.99.-). Catalysed by nitrate reductase / nitrite oxidoreductase, alpha subunit: narZ (TIA1EST1_02555); nitrate reductase / nitrite oxidoreductase, beta subunit: narY (TIA1EST1_02550); nitrate reductase gamma subunit: TIA1EST1_02540.
2) Nitrite => Nitric oxide. Nitric oxide + H2O + Ferricytochrome c <=> Nitrite + Ferrocytochrome c + H+ (R00783, EC 1.7.2.1). Catalysed by nitrite reductase (NO-forming): TIA1EST1_00470. Alternatively: Nitric oxide + H2O + Oxidized azurin <=> Nitrite + Reduced azurin + H+ (R00785, EC 1.7.2.1). Catalysed by nitrite reductase (NO-forming): TIA1EST1_00470.
3) Nitric oxide => Nitrous oxide. Reaction R00294.
4) Nitrous oxide => Nitrogen. Reaction R02804.

## Further reactions
- Nitrate => Nitrite. Nitrate + Hydroquinone <=> Nitrite + Quinone + H2O (R09497, EC 1.7.5.1). Catalysed by nitrate reductase / nitrite oxidoreductase, alpha subunit: narZ; nitrate reductase / nitrite oxidoreductase, beta subunit: narY; nitrate reductase gamma subunit: TIA1EST1_02540.
